Path2Models BMID000000141226: Riboflavin metabolism
Organism: Desulfovibrio aespoeensis (strain ATCC 700646 / DSM 10631 / Aspo-2)
11 reactions and 15 genes.
The model assigns no subsystems; reactions are grouped by the KEGG pathway of their KEGG reaction, so a group may be only a fragment of its pathway. Arrows are two-way because the pipeline did not curate directions.

- H(+) + ATP + flavin mononucleotide ⇌ diphosphate(3-) + FAD in the intracellular. ATP:FMN adenylyltransferase (EC 2.7.7.2), encoded by Daes_0874 or MetaCyc_GH9Z_887_MONOMER. KEGG R00161.
- 3 H2O + GTP ⇌ 2 H(+) + diphosphate(3-) + formate + 2,5-diamino-4-hydroxy-6-(5-phosphonatoribosylamino)pyrimidine(3-) in the intracellular. GTP 7,8-8,9-dihydrolase (diphosphate-forming) (EC 3.5.4.25), encoded by Daes_2818 or MetaCyc_GH9Z_2874_MONOMER. KEGG R00425.
- H(+) + H2O + 2,5-diamino-4-hydroxy-6-(5-phosphonatoribosylamino)pyrimidine(3-) ⇌ NH4(+) + 5-amino-6-(5-phospho-D-ribosylamino)uracil in the intracellular. 2,5-Diamino-6-hydroxy-4-(5-phosphoribosylamino)-pyrimidine 2-aminohydrolase (EC 3.5.4.26), encoded by Daes_2813 or MetaCyc_GH9Z_2869_MONOMER. KEGG R03459.
- H(+) + 5-amino-6-(5-phospho-D-ribosylamino)uracil + NADPH ⇌ 5-amino-6-(5-phospho-D-ribitylamino)uracil + NADP(+) in the intracellular. 5-amino-6-(5-phosphoribitylamino)uracil:NADP+ 1'-oxidoreductase (EC 1.1.1.193), encoded by Daes_2813 or MetaCyc_GH9Z_2869_MONOMER. KEGG R03458.
- 5-amino-6-(D-ribitylamino)uracil + phosphate ⇌ 5-amino-6-(5-phospho-D-ribitylamino)uracil + H2O in the intracellular. R07280 (EC 3.1.3.-), no gene assigned. KEGG R07280.
- 2 H(+) + flavin mononucleotide + NADPH ⇌ FMNH2 + NADP(+) in the intracellular. FMNH2:NADP+ oxidoreductase (EC 1.5.1.-, 1.5.1.29, 1.5.1.38, 1.5.1.39), encoded by MetaCyc_GH9Z_523_MONOMER or MetaCyc_GH9Z_2929_MONOMER or MetaCyc_GH9Z_2987_MONOMER. KEGG R05706.
- H(+) + 1-deoxy-L-glycero-tetrulose 4-phosphate + formate ⇌ D-ribulose 5-phosphate(2-) in the intracellular. D-ribulose 5-phosphate formate-lyase (L-3,4-dihydroxybutan-2-one 4-phosphate-forming) (EC 4.1.99.12), encoded by Daes_2754 or Daes_2818 or MetaCyc_GH9Z_2808_MONOMER. KEGG R07281.
- H(+) + flavin mononucleotide + ADP ⇌ riboflavin + ATP in the intracellular. ATP:riboflavin 5'-phosphotransferase (EC 2.7.1.26), encoded by Daes_0874 or MetaCyc_GH9Z_887_MONOMER. KEGG R00549.
- H(+) + riboflavin + 5-amino-6-(D-ribitylamino)uracil ⇌ H(+) + 2 6,7-dimethyl-8-(1-D-ribityl)lumazine in the intracellular. 6,7-Dimethyl-8-(1-D-ribityl)lumazine:6,7-dimethyl-8-(1-D-ribityl)lumazine 2,3-butanediyltransferase (EC 2.5.1.9), encoded by Daes_2816 or MetaCyc_GH9Z_2872_MONOMER. KEGG R00066.
- H(+) + 6,7-dimethyl-8-(1-D-ribityl)lumazine + 2 H2O + phosphate ⇌ H(+) + 1-deoxy-L-glycero-tetrulose 4-phosphate + 5-amino-6-(D-ribitylamino)uracil in the intracellular. 5-amino-6-(D-ribitylamino)uracil butanedionetransferase (EC 2.5.1.78, 2.5.1.9), encoded by Daes_2819 or MetaCyc_GH9Z_2875_MONOMER. KEGG R04457.
- H(+) + CDP + flavin mononucleotide ⇌ riboflavin + CTP(3-) in the intracellular. CTP:riboflavin 5'-phosphotransferase (EC 2.7.1.161), encoded by Daes_0874. KEGG R08574.